One subsystem of AGORA2 Bacillus cereus BAG1X1 3, a genome-scale metabolic model of Bacillus cereus BAG1X1 3, version 2.01: 19 reactions and 49 genes.

1. alpha-amino acid:NADP+ oxidoreductase (deaminating)
   alpha-Amino acid + H2O + NADP+ <-> 2-Oxocarboxylate + NADPH + Ammonium  (cytosol)
   Genes: ICG_RS06965 or WP_000171358.1

2. L-amino-aicd:NAD+ oxidoreductase (deaminating)
   H2O + L-2-Amino acid + NAD+ <-> 2-Oxocarboxylate + NADH + Ammonium  (cytosol)
   Genes: ICG_RS06965 or WP_000171358.1

3. 2-Oxo-acid carboxy-lyase
   2-Oxocarboxylate + H+ <-> Aldehyde + CO2  (cytosol)
   Genes: ICG_RS14930

4. primary_alcohol:NAD+ oxidoreductase
   Primary alcohol + NAD+ <-> Aldehyde + H+ + NADH  (cytosol)
   Genes: ICG_RS14630 or ICG_RS05960 or ICG_RS16530 or WP_000546052.1 or WP_000644505.1 or WP_001158508.1 or WP_000645252.1

5. D-Amino acid:pyruvate aminotransferase
   D-Amino acid + H+ + Pyruvate <-> 2-Oxocarboxylate + D-alanine  (cytosol)
   Genes: WP_000648380.1 or WP_002077948.1

6. ADP:alpha-D-aldose-1-phosphate adenylyltransferase
   ADP + beta-L-Aldose 1-phosphate <-> ADP-aldose + phosphate  (cytosol)
   Genes: WP_000107549.1

7. Amide hydrolase
   Amide + H2O <-> R total + Ammonium  (cytosol)
   Genes: (WP_001071199.1 or ICG_RS16405 or ICG_RS24840 or WP_000436706.1) or (ICG_RS12815 or WP_000844682.1 or ICG_RS14320 or ICG_RS11725 or WP_001101273.1 or WP_001008613.1)

8. cyclic 2,3-diphosphoglycerate synthase
   2,3-bisphosphonato-D-glycerate(5-) + ATP + H+ <-> ADP + Cyclic 2,3-bisphospho-D-glycerate + phosphate  (cytosol)
   Genes: WP_000488381.1 or ICG_RS26575

9. 2-Deoxyribonucleoside triphosphate:oxydized-thioredoxin 2-oxidoreductase
   2-Deoxyribonucleoside triphosphate + H2O + Oxidized thioredoxin <-> Ribonucleoside triphosphate + Reduced thioredoxin  (cytosol)
   Genes: WP_000917713.1

10. D-Glyceraldehyde 3-phosphate phosphatase
   L-arginine + Glyceraldehyde 3-phosphate <-> H+ + L-N2-(2-Carboxyethyl)arginine + phosphate  (cytosol)
   Genes: WP_000413256.1 or WP_000411272.1 or ICG_RS01130 or ICG_RS01375

11. Carboxylic Acid Dissociation, EC 4.2.1.1
   CO2 + H2O <-> H+ + Bicarbonate  (cytosol)
   Genes: WP_000838167.1 or ICG_RS03840 or ICG_RS02400 or WP_000926490.1

12. Peptidylproline Cis-Trans-Isomerase, EC 5.2.1.8
   Peptidylproline-(Omega=0) <-> Peptidylproline-(Omega=180)  (cytosol)
   Genes: WP_000739692.1 or WP_000710075.1 or WP_000676945.1

13. alcohol:NAD+ oxidoreductase
   2-Hydroxymethylnaphthalene + NAD+ <-> 2-Naphthaldehyde + H+ + NADH  (cytosol)
   Genes: WP_000645252.1 or ICG_RS05960 or ICG_RS14630 or WP_000546052.1 or ICG_RS16530 or WP_001158508.1 or WP_000644505.1

14. alcohol:NAD+ oxidoreductase
   1-Hydroxymethylnaphthalene + NAD+ <-> 1-Naphthaldehyde + H+ + NADH  (cytosol)
   Genes: WP_000645252.1 or WP_001158508.1 or WP_000644505.1 or ICG_RS05960 or ICG_RS14630 or WP_000546052.1 or ICG_RS16530

15. [Acetyl-CoA carboxylase] phosphate phosphohydrolase
   [Acetyl-CoA carboxylase] phosphate + H2O <-> [Acetyl-CoA carboxylase] + H+ + phosphate  (cytosol)
   Genes: WP_000437814.1 or WP_000832363.1

16. Peroxidase (Multiple Substrates), EC 1.11.1.21, 1.11.1.6, 1.11.1.7
   Hydrogen peroxide + methanol -> formaldehyde + 2 H2O  (cytosol)
   Genes: WP_001003608.1 or ICG_RS12925 or ICG_RS21570 or WP_000184219.1 or ICG_RS12470 or WP_000829767.1 or ICG_RS03975

17. Secondary_alcohol:NAD+ oxidoreductase
   Secondary alcohol + NAD+ <-> H+ + Ketone + NADH  (cytosol)
   Genes: WP_000546052.1 or ICG_RS16530 or ICG_RS14630 or ICG_RS05960 or WP_001158508.1 or WP_000644505.1 or WP_000645252.1

18. CTP:D-Tagatose 6-Phosphate 1-Phosphotransferase
   D-tagatofuranose 6-phosphate(2-) + CTP <-> D-tagatofuranose 1,6-bisphosphate(4-) + CDP + H+  (cytosol)
   Genes: WP_000148211.1 or ICG_RS00310 or ICG_RS00315

19. ITP:D-Tagatose 6-Phosphate 1-Phosphotransferase
   D-tagatofuranose 6-phosphate(2-) + ITP(3-) <-> D-tagatofuranose 1,6-bisphosphate(4-) + H+ + IDP(3-)  (cytosol)
   Genes: ICG_RS00315 or WP_000148211.1 or ICG_RS00310

Subsystem: Miscellaneous